Pathway: Alanine, aspartate and glutamate metabolism - Synechococcus sp. KORDI-49
KEGG pathway synr00250
Organism: Synechococcus sp. KORDI-49 (Prokaryotes > Bacteria > Cyanobacteriota > Synechococcus)
Projected from a reference pathway through KEGG orthologs, so not all of it need apply to this organism.
Class: Metabolism > Amino acid metabolism

Reactions:
* L-Glutamate => L-Glutamine. ATP + L-Glutamate + Ammonia <=> ADP + Orthophosphate + L-Glutamine (R00253, EC 6.3.1.2). Catalysed by glutamine synthetase: KR49_02925.
* L-Glutamine => Ammonia + L-Glutamate. L-Glutamine + H2O <=> L-Glutamate + Ammonia (R00256, EC 3.5.1.2, 6.3.5.5). Catalysed by carbamoyl-phosphate synthase large subunit: carB (KR49_04230); carbamoyl-phosphate synthase small subunit: KR49_03155; phosphoribosylformylglycinamidine synthase subunit PurQ / glutaminase: KR49_04415.
* L-Glutamine => Carbamoyl phosphate. 2 ATP + L-Glutamine + HCO3- + H2O <=> 2 ADP + Orthophosphate + L-Glutamate + Carbamoyl phosphate (R00575, EC 6.3.5.5). Catalysed by carbamoyl-phosphate synthase large subunit: carB; carbamoyl-phosphate synthase small subunit: KR49_03155.
* L-Glutamine => D-Glucosamine 6-phosphate. L-Glutamine + D-Fructose 6-phosphate <=> L-Glutamate + D-Glucosamine 6-phosphate (R00768, EC 2.6.1.16). Catalysed by glutamine---fructose-6-phosphate transaminase (isomerizing): KR49_09655.
* L-Glutamine => 5-Phosphoribosylamine. 5-Phosphoribosylamine + Diphosphate + L-Glutamate <=> L-Glutamine + 5-Phospho-alpha-D-ribose 1-diphosphate + H2O (R01072, EC 2.4.2.14). Catalysed by amidophosphoribosyltransferase: KR49_08930.
* Pyruvate => L-Alanine. L-Alanine + NAD+ + H2O <=> Pyruvate + Ammonia + NADH + H+ (R00396, EC 1.4.1.1). Catalysed by alanine dehydrogenase: KR49_06235.
* L-Alanine => Pyruvate. L-Alanine + Glyoxylate <=> Pyruvate + Glycine (R00369, EC 2.6.1.44). Catalysed by alanine-glyoxylate transaminase / serine-glyoxylate transaminase / serine-pyruvate transaminase: KR49_02915.
* L-Aspartate <=> Oxaloacetate. L-Aspartate + 2-Oxoglutarate <=> Oxaloacetate + L-Glutamate (R00355, EC 2.6.1.1). Catalysed by aspartate aminotransferase: KR49_02500.
* L-Aspartate => Oxaloacetate. L-Aspartate + H2O + Oxygen <=> Oxaloacetate + Ammonia + Hydrogen peroxide (R00357, EC 1.4.3.16). Catalysed by L-aspartate oxidase: KR49_07245.
* L-Asparagine => L-Aspartate. L-Asparagine + H2O <=> L-Aspartate + Ammonia (R00485, EC 3.5.1.1). Catalysed by L-asparaginase: KR49_04210, KR49_07840.
* N-Acetyl-L-aspartate => L-Aspartate. N-Acetyl-L-aspartate + H2O <=> Acetate + L-Aspartate (R00488, EC 3.5.1.15). Catalysed by aspartoacylase: KR49_11650.
* L-Aspartate <=> L-Asparagine. ATP + L-Aspartate + L-Glutamine + H2O <=> AMP + Diphosphate + L-Asparagine + L-Glutamate (R00578, EC 6.3.5.4). Catalysed by asparagine synthase (glutamine-hydrolysing): KR49_12960.
* L-Aspartate => N6-(1,2-Dicarboxyethyl)-AMP. GTP + IMP + L-Aspartate <=> GDP + Orthophosphate + N6-(1,2-Dicarboxyethyl)-AMP (R01135, EC 6.3.4.4). Catalysed by adenylosuccinate synthase: KR49_12565.
* N6-(1,2-Dicarboxyethyl)-AMP => Fumarate. N6-(1,2-Dicarboxyethyl)-AMP <=> Fumarate + AMP (R01083, EC 4.3.2.2). Catalysed by adenylosuccinate lyase: KR49_06550.
* L-Aspartate => N-Carbamoyl-L-aspartate. Carbamoyl phosphate + L-Aspartate <=> Orthophosphate + N-Carbamoyl-L-aspartate (R01397, EC 2.1.3.2). Catalysed by aspartate carbamoyltransferase catalytic subunit: KR49_10445, KR49_12965.
* L-Aspartate => N-(L-Arginino)succinate. ATP + L-Citrulline + L-Aspartate <=> AMP + Diphosphate + N-(L-Arginino)succinate (R01954, EC 6.3.4.5). Catalysed by argininosuccinate synthase: KR49_08845.
* N-(L-Arginino)succinate => Fumarate. N-(L-Arginino)succinate <=> Fumarate + L-Arginine (R01086, EC 4.3.2.1). Catalysed by argininosuccinate lyase: KR49_08975.

Compounds on the reference map, across all species:
Ammonia; Pyruvate; L-Glutamate; 2-Oxoglutarate; Oxaloacetate; L-Alanine; Succinate; L-Aspartate; L-Glutamine; Fumarate; L-Asparagine; Citrate; Carbamoyl phosphate; Succinate semialdehyde; 4-Aminobutanoate; D-Glucosamine 6-phosphate; D-Aspartate; N-Carbamoyl-L-aspartate; 2-Oxoglutaramate; N-Acetyl-L-aspartate; 2-Oxosuccinamate; 5-Phosphoribosylamine; N-(L-Arginino)succinate; N6-(1,2-Dicarboxyethyl)-AMP; (S)-1-Pyrroline-5-carboxylate; N-Acetylaspartylglutamate; beta-Citryl-L-glutamate; N-Acetylaspartylglutamylglutamate

Related pathways:
* Glycolysis / Gluconeogenesis; Citrate cycle (TCA cycle); Arginine biosynthesis; Purine metabolism; Pyrimidine metabolism; Glycine, serine and threonine metabolism; Monobactam biosynthesis; Lysine biosynthesis; Arginine and proline metabolism; Histidine metabolism; beta-Alanine metabolism; Cyanoamino acid metabolism; D-Amino acid metabolism; Glutathione metabolism; Amino sugar and nucleotide sugar metabolism; Pyruvate metabolism; Glyoxylate and dicarboxylate metabolism; Butanoate metabolism; C5-Branched dibasic acid metabolism; Nicotinate and nicotinamide metabolism; Pantothenate and CoA biosynthesis; Porphyrin metabolism; Nitrogen metabolism
